One subsystem of Model Exported from COBRA Toolbox (emilpaulitz/PCM), a genome-scale metabolic model of Arabidopsis thaliana: 21 reactions and 15 genes.

1. L-alanine:tRNA(Ala) ligase (AMP-forming), EC 6.1.1.7
   Adenosine 5-triphosphate + L-Alanine + tRNA(Ala) => Diphosphate, Pyrophosphate + Adenosine 5-monophosphate + L-Alanyl-tRNA  (chloroplast)
   Genes: EMB1030 [At5g22800]
   Note: Imported from aragem model, gpr from Uniprot

2. L-Cysteine:tRNA(Cys) ligase (AMP-forming), EC 6.1.1.16
   Adenosine 5-triphosphate + Cysteine + tRNA(Cys) <=> Diphosphate, Pyrophosphate + Adenosine 5-monophosphate + L-Cysteinyl-tRNA(Cys)  (chloroplast)
   Genes: SYCO ARATH [At2g31170]

3. L-Methionine:tRNAMet ligase (AMP-forming), EC 6.1.1.10
   Adenosine 5-triphosphate + L-Methionine + tRNA(Met) <=> Diphosphate, Pyrophosphate + Adenosine 5-monophosphate + L-Methionyl-tRNA  (chloroplast)
   Genes: OVA1 [At3g55400]

4. L-Isoleucine:tRNA(Ile) ligase (AMP-forming), EC 6.1.1.5
   Adenosine 5-triphosphate + L-Isoleucine + tRNA(Ile) <=> Diphosphate, Pyrophosphate + Adenosine 5-monophosphate + L-Isoleucyl-tRNA(Ile)  (chloroplast)
   Genes: OVA2 [At5g49030]

5. L-Valine:tRNAVal ligase (AMP-forming), EC 6.1.1.9
   Adenosine 5-triphosphate + L-Valine + tRNA(Val) <=> Diphosphate, Pyrophosphate + Adenosine 5-monophosphate + L-Valyl-tRNA(Val)  (chloroplast)
   Genes: EMB2247 [At5g16715]

6. L-Tryptophan -tRNA(Trp) ligase (AMP-forming), EC 6.1.1.2
   Adenosine 5-triphosphate + L-Tryptophan + tRNA(Trp) <=> Diphosphate, Pyrophosphate + Adenosine 5-monophosphate + L-Tryptophanyl-tRNA(Trp)  (chloroplast)
   Genes: OVA4 [At2g25840]

7. L-glutamine:tRNA(Gln) ligase (AMP-forming), EC 6.1.1.18
   Adenosine 5-triphosphate + Glutamine + tRNA(Gln) <=> Diphosphate, Pyrophosphate + Adenosine 5-monophosphate + Glutaminyl-tRNA  (chloroplast)

8. L-histidine:tRNA(His) ligase (AMP-forming), EC 6.1.1.21
   Adenosine 5-triphosphate + L-Histidine + tRNA(His) <=> Diphosphate, Pyrophosphate + Adenosine 5-monophosphate + L-Histidyl-tRNA(His)  (chloroplast)

9. L-leucine:tRNA(Leu) ligase (AMP-forming), EC 6.1.1.4
   Adenosine 5-triphosphate + L-Leucine + tRNA(Leu) <=> Diphosphate, Pyrophosphate + Adenosine 5-monophosphate + L-Leucyl-tRNA  (chloroplast)

10. L-phenylalanine:tRNA(Ala) ligase (AMP-forming), EC 6.1.1.20
   Adenosine 5-triphosphate + Phenylalanine + tRNA(Phe) <=> Diphosphate, Pyrophosphate + Adenosine 5-monophosphate + L-Phenylalanyl-tRNA(Phe)  (chloroplast)

11. L-threonine:tRNA(Thr) ligase (AMP-forming), EC 6.1.1.3
   Adenosine 5-triphosphate + L-Threonine + tRNA(Thr) <=> Diphosphate, Pyrophosphate + Adenosine 5-monophosphate + L-Threonyl-tRNA(Thr)  (chloroplast)

12. L-arginine:tRNA(Arg) ligase (AMP-forming), EC 6.1.1.19
   Adenosine 5-triphosphate + L-Arginine + tRNA(Arg) => Diphosphate, Pyrophosphate + Adenosine 5-monophosphate + L-Arginyl-tRNA(Arg)  (chloroplast)
   Genes: emb1027 [At4g26300]
   Note: Imported from aragem model, gpr from Uniprot

13. glycine:tRNA(Gly) ligase (AMP-forming), EC 6.1.1.14
   Adenosine 5-triphosphate + Glycine + tRNA(Gly) => Diphosphate, Pyrophosphate + Adenosine 5-monophosphate + Glycyl-tRNA(Gly)  (chloroplast)
   Genes: EDD1 [At3g48110]
   Note: Imported from aragem model, gpr from Uniprot

14. L-serine:tRNA(Ser) ligase (AMP-forming), EC 6.1.1.11
   Adenosine 5-triphosphate + Serine + tRNA(Ser) => Diphosphate, Pyrophosphate + Adenosine 5-monophosphate + L-Seryl-tRNA(Ser)  (chloroplast)
   Genes: SRS [At1g11870]
   Note: Imported from aragem model, gpr from Uniprot

15. L-lysine:tRNALys ligase (AMP-forming), EC 6.1.1.6
   Adenosine 5-triphosphate + Lysine + tRNA(Lys) => Diphosphate, Pyrophosphate + Adenosine 5-monophosphate + L-Lysyl-tRNA  (chloroplast)
   Genes: OVA5 [At3g13490]
   Note: Imported from aragem model, gpr from Uniprot

16. L-asparagine:tRNA(Asn) ligase (AMP-forming), EC 6.1.1.22
   Adenosine 5-triphosphate + L-Asparagine + tRNA(Asn) => Diphosphate, Pyrophosphate + Adenosine 5-monophosphate + L-Asparaginyl-tRNA(Asn)  (chloroplast)
   Genes: NS1 [At4g17300]
   Note: Imported from aragem model, gpr from Uniprot

17. L-aspartate:tRNA(Asp) ligase (AMP-forming), EC 6.1.1.12, 6.1.1.23
   Adenosine 5-triphosphate + Aspartate + tRNA(Asp) => Diphosphate, Pyrophosphate + Adenosine 5-monophosphate + L-Aspartyl-tRNA(Asp)  (chloroplast)
   Genes: AT4G33760 [At4g33760]
   Note: Imported from aragem model, gpr from Uniprot

18. L-tyrosine:tRNA(Tyr) ligase (AMP-forming), EC 6.1.1.1
   Adenosine 5-triphosphate + L-Tyrosine + tRNA(Tyr) => Diphosphate, Pyrophosphate + Adenosine 5-monophosphate + L-Tyrosyl-tRNA(Tyr)  (chloroplast)
   Genes: EMB2768 [At3g02660]
   Note: Imported from aragem model, gpr from Uniprot

19. L-proline:tRNA(Pro) ligase (AMP-forming), EC 6.1.1.15
   Adenosine 5-triphosphate + L-Proline + tRNA(Pro) => Diphosphate, Pyrophosphate + Adenosine 5-monophosphate + L-Prolyl-tRNA(Pro)  (chloroplast)
   Genes: OVA6 [At5g52520]
   Note: Imported from aragem model, gpr from Uniprot

20. L-glutamate:tRNA(Gln) ligase (AMP-forming), EC 6.1.1.24
   Adenosine 5-triphosphate + Glutamate + tRNA(Gln) => Diphosphate, Pyrophosphate + Adenosine 5-monophosphate + L-Glutamyl-tRNA(Gln)  (chloroplast)
   Note: Evidence and GPR from Uniprot or BRENDA

21. Glu-tRNA(Gln):L-glutamine amido-ligase (ADP-forming), EC 6.3.5.7
   H2O, water + Adenosine 5-triphosphate + Glutamine + L-Glutamyl-tRNA(Gln) => Adenosine 5-diphosphate + Orthophosphate + Glutamate + H+, proton + Glutaminyl-tRNA  (chloroplast)
   Genes: AT3G25660 [At3g25660]
   Note: Evidence and GPR from Uniprot or BRENDA

Genes: EMB1030, emb1027, SYCO ARATH, EDD1, SRS, OVA5, OVA1, NS1, OVA2, EMB2247, AT4G33760, EMB2768, OVA4, OVA6, AT3G25660

Subsystem: Aminoacyl-tRNA biosynthesis